Pathway: Lipoic acid metabolism - Chryseobacterium sp. C-71
KEGG pathway ctur00785
Organism: Chryseobacterium sp. C-71 (Prokaryotes > Bacteria > Bacteroidota > Chryseobacterium)
Genes are placed on KEGG's reference pathway by orthology. The organism may not use every step.
Class: Metabolism > Metabolism of cofactors and vitamins

Pyruvate oxidation, pyruvate => acetyl-CoA (module M00307, complete in this genome):
1. Pyruvate + Thiamin diphosphate => 2-(alpha-Hydroxyethyl)thiamine diphosphate. Pyruvate + Thiamin diphosphate <=> 2-(alpha-Hydroxyethyl)thiamine diphosphate + CO2 (R00014, EC 1.2.4.1). Catalysed by pyruvate dehydrogenase E1 component subunit alpha: pdhA (LNP04_02585); pyruvate dehydrogenase E1 component subunit beta: LNP04_14980.
2. 2-(alpha-Hydroxyethyl)thiamine diphosphate + Enzyme N6-(lipoyl)lysine <=> [Dihydrolipoyllysine-residue acetyltransferase] S-acetyldihydrolipoyllysine + Thiamin diphosphate (R03270, EC 1.2.4.1). Catalysed by pyruvate dehydrogenase E1 component subunit alpha: pdhA; pyruvate dehydrogenase E1 component subunit beta: LNP04_14980.
3. [Dihydrolipoyllysine-residue acetyltransferase] S-acetyldihydrolipoyllysine => Acetyl-CoA + Enzyme N6-(dihydrolipoyl)lysine. Acetyl-CoA + Enzyme N6-(dihydrolipoyl)lysine <=> CoA + [Dihydrolipoyllysine-residue acetyltransferase] S-acetyldihydrolipoyllysine (R02569, EC 2.3.1.12). Catalysed by pyruvate dehydrogenase E2 component (dihydrolipoyllysine-residue acetyltransferase): LNP04_02580.
  Alternative to steps 1-3: Pyruvate => Acetyl-CoA. Pyruvate + CoA + NAD+ <=> Acetyl-CoA + CO2 + NADH + H+ (R00209, EC 1.2.1.104). Catalysed by pyruvate dehydrogenase E1 component subunit alpha: pdhA; pyruvate dehydrogenase E1 component subunit beta: LNP04_14980; dihydrolipoyl dehydrogenase: lpdA (LNP04_03485), lpdA (LNP04_18030); pyruvate dehydrogenase E2 component (dihydrolipoyllysine-residue acetyltransferase): LNP04_02580.
4. Enzyme N6-(dihydrolipoyl)lysine <=> Enzyme N6-(lipoyl)lysine. Enzyme N6-(dihydrolipoyl)lysine + NAD+ <=> Enzyme N6-(lipoyl)lysine + NADH + H+ (R07618, EC 1.8.1.4). Catalysed by dihydrolipoyl dehydrogenase: lpdA.

Lipoic acid biosynthesis, plants and bacteria, octanoyl-ACP => dihydrolipoyl-E2/H (module M00881, complete in this genome):
1. Octanoyl-[acp] => [Lipoyl-carrier protein E2]-N6-octanoyl-L-lysine. Octanoyl-[acp] + Lipoyl-carrier protein E2 <=> [Lipoyl-carrier protein E2]-N6-octanoyl-L-lysine + Acyl-carrier protein (R12427, EC 2.3.1.181). Catalysed by lipoyl(octanoyl) transferase: lipB (LNP04_19180).
2. [Lipoyl-carrier protein E2]-N6-octanoyl-L-lysine => Enzyme N6-(dihydrolipoyl)lysine. [Lipoyl-carrier protein E2]-N6-octanoyl-L-lysine + [Fe-S] cluster scaffold protein carrying a [4Fe-4S]2+ cluster + 2 S-Adenosyl-L-methionine + 2 Reduced [2Fe-2S] ferredoxin + 8 H+ <=> Enzyme N6-(dihydrolipoyl)lysine + [Fe-S] cluster scaffold protein + 2 Hydrogen sulfide + 4 Fe2+ + 2 L-Methionine + 2 5'-Deoxyadenosine + 2 Oxidized [2Fe-2S] ferredoxin (R12423, EC 2.8.1.8). Catalysed by lipoyl synthase: lipA (LNP04_05300).
3. From the substrate of step 1: Octanoyl-[acp] => [Glycine cleavage system H]-N6-octanoyl-L-lysine. Octanoyl-[acp] + Glycine cleavage system H <=> [Glycine cleavage system H]-N6-octanoyl-L-lysine + Acyl-carrier protein (R12428, EC 2.3.1.181). Catalysed by lipoyl(octanoyl) transferase: lipB.
4. [Glycine cleavage system H]-N6-octanoyl-L-lysine => Dihydrolipoylprotein. [Glycine cleavage system H]-N6-octanoyl-L-lysine + [Fe-S] cluster scaffold protein carrying a [4Fe-4S]2+ cluster + 2 S-Adenosyl-L-methionine + 2 Reduced [2Fe-2S] ferredoxin + 8 H+ <=> Dihydrolipoylprotein + [Fe-S] cluster scaffold protein + 2 Hydrogen sulfide + 4 Fe2+ + 2 L-Methionine + 2 5'-Deoxyadenosine + 2 Oxidized [2Fe-2S] ferredoxin (R12424, EC 2.8.1.8). Catalysed by lipoyl synthase: lipA.

Glycine cleavage system (module M00621, complete in this genome):
1. Glycine + Lipoylprotein <=> [Protein]-S8-aminomethyldihydrolipoyllysine + CO2 (R03425, EC 1.4.4.2). Catalysed by glycine cleavage system P protein (glycine dehydrogenase): gcvP (LNP04_04150).
2. [Protein]-S8-aminomethyldihydrolipoyllysine + Tetrahydrofolate <=> Dihydrolipoylprotein + 5,10-Methylenetetrahydrofolate + Ammonia (R04125, EC 2.1.2.10). Catalysed by glycine cleavage system T protein (aminomethyltransferase): gcvT (LNP04_19400).
3. Dihydrolipoylprotein <=> Lipoylprotein. Dihydrolipoylprotein + NAD+ <=> Lipoylprotein + NADH + H+ (R03815, EC 1.8.1.4). Catalysed by dihydrolipoyl dehydrogenase: lpdA.
4. From the substrate of step 2: Glycine + Tetrahydrofolate => Ammonia + 5,10-Methylenetetrahydrofolate. Glycine + Tetrahydrofolate + NAD+ <=> 5,10-Methylenetetrahydrofolate + Ammonia + CO2 + NADH + H+ (R01221, EC 1.4.1.27). Catalysed by glycine cleavage system P protein (glycine dehydrogenase): gcvP; dihydrolipoyl dehydrogenase: lpdA; glycine cleavage system T protein (aminomethyltransferase): gcvT; glycine cleavage system H protein: gcvH (LNP04_07935).

Further reactions:
  2-Oxoglutarate + Thiamin diphosphate => 3-Carboxy-1-hydroxypropyl-ThPP. 2-Oxoglutarate + Thiamin diphosphate <=> 3-Carboxy-1-hydroxypropyl-ThPP + CO2 (R00621, EC 1.2.4.2). Catalysed by 2-oxoglutarate dehydrogenase E1 component: LNP04_03255.
  3-Carboxy-1-hydroxypropyl-ThPP + Enzyme N6-(lipoyl)lysine <=> [Dihydrolipoyllysine-residue succinyltransferase] S-succinyldihydrolipoyllysine + Thiamin diphosphate (R03316, EC 1.2.4.2). Catalysed by 2-oxoglutarate dehydrogenase E1 component: LNP04_03255.
  Links Thiamin diphosphate + 3-Methyl-2-oxobutanoic acid and 2-Methyl-1-hydroxypropyl-ThPP. 3-Methyl-2-oxobutanoic acid + Thiamin diphosphate <=> 2-Methyl-1-hydroxypropyl-ThPP + CO2 (R07599, EC 1.2.4.4). Catalysed by 2-oxoisovalerate dehydrogenase E1 component: LNP04_18745.
  Links 2-Methyl-1-hydroxypropyl-ThPP + Enzyme N6-(lipoyl)lysine and Thiamin diphosphate + [Dihydrolipoyllysine-residue (2-methylpropanoyl)transferase] S-(2-methylpropanoyl)dihydrolipoyllysine. 2-Methyl-1-hydroxypropyl-ThPP + Enzyme N6-(lipoyl)lysine <=> [Dihydrolipoyllysine-residue (2-methylpropanoyl)transferase] S-(2-methylpropanoyl)dihydrolipoyllysine + Thiamin diphosphate (R07600, EC 1.2.4.4). Catalysed by 2-oxoisovalerate dehydrogenase E1 component: LNP04_18745.
  Links Thiamin diphosphate + 4-Methyl-2-oxopentanoate and 3-Methyl-1-hydroxybutyl-ThPP. 4-Methyl-2-oxopentanoate + Thiamin diphosphate <=> 3-Methyl-1-hydroxybutyl-ThPP + CO2 (R07601, EC 1.2.4.4). Catalysed by 2-oxoisovalerate dehydrogenase E1 component: LNP04_18745.
  Links 3-Methyl-1-hydroxybutyl-ThPP + Enzyme N6-(lipoyl)lysine and Thiamin diphosphate + [Dihydrolipoyllysine-residue (2-methylpropanoyl)transferase] S-(3-methylbutanoyl)dihydrolipoyllysine. 3-Methyl-1-hydroxybutyl-ThPP + Enzyme N6-(lipoyl)lysine <=> [Dihydrolipoyllysine-residue (2-methylpropanoyl)transferase] S-(3-methylbutanoyl)dihydrolipoyllysine + Thiamin diphosphate (R07602, EC 1.2.4.4). Catalysed by 2-oxoisovalerate dehydrogenase E1 component: LNP04_18745.
  Links Thiamin diphosphate + (S)-3-Methyl-2-oxopentanoic acid and 2-Methyl-1-hydroxybutyl-ThPP. (S)-3-Methyl-2-oxopentanoic acid + Thiamin diphosphate <=> 2-Methyl-1-hydroxybutyl-ThPP + CO2 (R07603, EC 1.2.4.4). Catalysed by 2-oxoisovalerate dehydrogenase E1 component: LNP04_18745.
  Links 2-Methyl-1-hydroxybutyl-ThPP + Enzyme N6-(lipoyl)lysine and Thiamin diphosphate + [Dihydrolipoyllysine-residue (2-methylpropanoyl)transferase] S-(2-methylbutanoyl)dihydrolipoyllysine. 2-Methyl-1-hydroxybutyl-ThPP + Enzyme N6-(lipoyl)lysine <=> [Dihydrolipoyllysine-residue (2-methylpropanoyl)transferase] S-(2-methylbutanoyl)dihydrolipoyllysine + Thiamin diphosphate (R07604, EC 1.2.4.4). Catalysed by 2-oxoisovalerate dehydrogenase E1 component: LNP04_18745.
  [Dihydrolipoyllysine-residue succinyltransferase] S-glutaryldihydrolipoyllysine => Enzyme N6-(dihydrolipoyl)lysine + Glutaryl-CoA. Glutaryl-CoA + Enzyme N6-(dihydrolipoyl)lysine <=> CoA + [Dihydrolipoyllysine-residue succinyltransferase] S-glutaryldihydrolipoyllysine (R02571, EC 2.3.1.61). Catalysed by 2-oxoglutarate dehydrogenase E2 component (dihydrolipoamide succinyltransferase): LNP04_03195, odhB (LNP04_03250).
  [Dihydrolipoyllysine-residue succinyltransferase] S-succinyldihydrolipoyllysine => Succinyl-CoA + Enzyme N6-(dihydrolipoyl)lysine. Succinyl-CoA + Enzyme N6-(dihydrolipoyl)lysine <=> CoA + [Dihydrolipoyllysine-residue succinyltransferase] S-succinyldihydrolipoyllysine (R02570, EC 2.3.1.61). Catalysed by 2-oxoglutarate dehydrogenase E2 component (dihydrolipoamide succinyltransferase): LNP04_03195, odhB.

Modules complete in this genome:
  Glycine cleavage system (M00621)
  Pyruvate oxidation, pyruvate => acetyl-CoA (M00307)
  Lipoic acid biosynthesis, plants and bacteria, octanoyl-ACP => dihydrolipoyl-E2/H (M00881)
